One subsystem of AGORA2 Escherichia coli 99 1775, a genome-scale metabolic model of Escherichia coli 99 1775, version 2.01: 132 reactions and 13 genes.

1. 10-methyl-trans-undec-2-enoyl-ACPNAD+ oxidoreductase (A-specific), EC 1.3.1.9
   10-methyl-trans-undec-2-enoyl-ACP + proton + Nicotinamide adenine dinucleotide - reduced => 10-methyl-undecanoyl-ACP + Nicotinamide adenine dinucleotide  (cytosol)
   Genes: BB93_RS16025
   MetaNetX MNXR27722

2. 10-methyl-undecanoyl-ACPmalonyl-[acyl-carrier-protein] C-acyltransferase (decarboxylating), EC 2.3.1.41
   10-methyl-undecanoyl-ACP + proton + Malonyl-[acyl-carrier protein] => 12-methyl-3-oxo-tridecanoyl-ACP + acyl carrier protein + Carbon dioxide  (cytosol)
   Genes: BB93_RS17260 and (BB93_RS18035 or BB93_RS17240)
   MetaNetX MNXR47572

3. 12-methyl-3-oxo-tridecanoyl-ACPNADP+ oxidoreductase, EC 1.1.1.100
   12-methyl-3-oxo-tridecanoyl-ACP + proton + Nicotinamide adenine dinucleotide phosphate - reduced <=> 12-methyl-3-hydroxy-tridecanoyl-ACP + Nicotinamide adenine dinucleotide phosphate  (cytosol)
   Genes: BB93_RS18055 or BB93_RS17250
   MetaNetX MNXR27700

4. Fatty-acyl-ACP synthase (n-C14:0ACP), reversed
   acyl carrier protein + Carbon dioxide + Water + Myristoyl-ACP (n-C14:0ACP) + 2 Nicotinamide adenine dinucleotide phosphate => Dodecanoyl-ACP (n-C12:0ACP) + 3 proton + Malonyl-[acyl-carrier protein] + 2 Nicotinamide adenine dinucleotide phosphate - reduced  (cytosol)
   MetaNetX MNXR55397

5. 3-oxoacyl-[acyl-carrier-protein] synthase (n-C14:0), EC 2.3.1.41
   Dodecanoyl-ACP (n-C12:0ACP) + proton + Malonyl-[acyl-carrier protein] => 3-Oxotetradecanoyl-[acyl-carrier protein] + acyl carrier protein + Carbon dioxide  (cytosol)
   Genes: ((BB93_RS17240 or BB93_RS18035) and BB93_RS17260) or BB93_RS11260
   MetaNetX MNXR81382

6. 3-oxoacyl-[acyl-carrier-protein] reductase (n-C14:0), EC 1.1.1.100
   3-Oxotetradecanoyl-[acyl-carrier protein] + proton + Nicotinamide adenine dinucleotide phosphate - reduced <=> (R)-3-Hydroxytetradecanoyl-[acyl-carrier protein] + Nicotinamide adenine dinucleotide phosphate  (cytosol)
   Genes: BB93_RS17250 or BB93_RS18055
   MetaNetX MNXR68185

7. 3-hydroxyacyl-[acyl-carrier-protein] dehydratase (n-C14:0), EC 4.2.1.59
   (R)-3-Hydroxytetradecanoyl-[acyl-carrier protein] => Water + trans-Tetradec-2-enoyl-[acyl-carrier protein]  (cytosol)
   MetaNetX MNXR68170

8. enoyl-[acyl-carrier-protein] reductase (NADH) (n-C14:0), EC 1.3.1.9
   proton + Nicotinamide adenine dinucleotide - reduced + trans-Tetradec-2-enoyl-[acyl-carrier protein] => Myristoyl-ACP (n-C14:0ACP) + Nicotinamide adenine dinucleotide  (cytosol)
   Genes: BB93_RS16025
   MetaNetX MNXR68773

9. 3-oxoacyl-[acyl-carrier-protein] synthase (n-C16:0), EC 2.3.1.41
   proton + Malonyl-[acyl-carrier protein] + Myristoyl-ACP (n-C14:0ACP) => 3-Oxohexadecanoyl-[acyl-carrier protein] + acyl carrier protein + Carbon dioxide  (cytosol)
   Genes: (BB93_RS17260 and (BB93_RS18035 or BB93_RS17240)) or BB93_RS11260
   MetaNetX MNXR81383

10. 3-oxoacyl-[acyl-carrier-protein] reductase (n-C16:0), EC 1.1.1.100
   3-Oxohexadecanoyl-[acyl-carrier protein] + proton + Nicotinamide adenine dinucleotide phosphate - reduced <=> R-3-hydroxypalmitoyl-[acyl-carrier protein] + Nicotinamide adenine dinucleotide phosphate  (cytosol)
   Genes: BB93_RS18055 or BB93_RS17250
   MetaNetX MNXR68186

11. 3-hydroxyacyl-[acyl-carrier-protein] dehydratase (n-C16:0), EC 4.2.1.59
   R-3-hydroxypalmitoyl-[acyl-carrier protein] => Water + trans-Hexadec-2-enoyl-[acyl-carrier protein]  (cytosol)
   MetaNetX MNXR68172

12. enoyl-[acyl-carrier-protein] reductase (NADH) (n-C16:0), EC 1.3.1.9
   proton + Nicotinamide adenine dinucleotide - reduced + trans-Hexadec-2-enoyl-[acyl-carrier protein] => Nicotinamide adenine dinucleotide + Palmitoyl-ACP (n-C16:0ACP)  (cytosol)
   Genes: BB93_RS16025
   MetaNetX MNXR74372

13. 3-oxoacyl-[acyl-carrier-protein] synthase (n-C18:0), EC 2.3.1.41
   proton + Malonyl-[acyl-carrier protein] + Palmitoyl-ACP (n-C16:0ACP) => 3-Oxooctadecanoyl-[acyl-carrier protein] + acyl carrier protein + Carbon dioxide  (cytosol)
   Genes: (BB93_RS18035 or BB93_RS17240) and BB93_RS17260
   MetaNetX MNXR79893

14. 3-oxoacyl-[acyl-carrier-protein] reductase (n-C18:0), EC 1.1.1.100
   3-Oxooctadecanoyl-[acyl-carrier protein] + proton + Nicotinamide adenine dinucleotide phosphate - reduced <=> (R)-3-Hydroxyoctadecanoyl-[acyl-carrier protein] + Nicotinamide adenine dinucleotide phosphate  (cytosol)
   Genes: BB93_RS18055 or BB93_RS17250
   MetaNetX MNXR27735

15. 3-hydroxyacyl-[acyl-carrier-protein] dehydratase (n-C18:0), EC 4.2.1.59
   (R)-3-Hydroxyoctadecanoyl-[acyl-carrier protein] => Water + trans-octadec-2-enoyl-[acyl-carrier protein]  (cytosol)
   MetaNetX MNXR27736

16. enoyl-[acyl-carrier-protein] reductase (NADH) (n-C18:0), EC 1.3.1.9
   proton + Nicotinamide adenine dinucleotide - reduced + trans-octadec-2-enoyl-[acyl-carrier protein] => Nicotinamide adenine dinucleotide + Octadecanoyl-ACP (n-C18:0ACP)  (cytosol)
   Genes: BB93_RS16025
   MetaNetX MNXR27738

17. 3-oxoacyl-[acyl-carrier-protein] synthase (n-C10:0), EC 2.3.1.41
   proton + Malonyl-[acyl-carrier protein] + Octanoyl-ACP (n-C8:0ACP) => 3-Oxodecanoyl-[acyl-carrier protein] + acyl carrier protein + Carbon dioxide  (cytosol)
   Genes: (BB93_RS17260 and (BB93_RS18035 or BB93_RS17240)) or BB93_RS11260
   MetaNetX MNXR81380

18. 3-oxoacyl-[acyl-carrier-protein] reductase (n-C10:0), EC 1.1.1.100
   3-Oxodecanoyl-[acyl-carrier protein] + proton + Nicotinamide adenine dinucleotide phosphate - reduced <=> (R)-3-Hydroxydecanoyl-[acyl-carrier protein] + Nicotinamide adenine dinucleotide phosphate  (cytosol)
   Genes: BB93_RS17250 or BB93_RS18055
   MetaNetX MNXR68183

19. 3-hydroxyacyl-[acyl-carrier-protein] dehydratase (n-C10:0), EC 4.2.1.59
   (R)-3-Hydroxydecanoyl-[acyl-carrier protein] => Water + trans-Dec-2-enoyl-[acyl-carrier protein]  (cytosol)
   MetaNetX MNXR68167

20. enoyl-[acyl-carrier-protein] reductase (NADH) (n-C10:0), EC 1.3.1.9
   proton + Nicotinamide adenine dinucleotide - reduced + trans-Dec-2-enoyl-[acyl-carrier protein] => Decanoyl-ACP (n-C10:0ACP) + Nicotinamide adenine dinucleotide  (cytosol)
   Genes: BB93_RS16025
   MetaNetX MNXR68768

21. 3-oxoacyl-[acyl-carrier-protein] synthase (n-C12:0), EC 2.3.1.41
   Decanoyl-ACP (n-C10:0ACP) + proton + Malonyl-[acyl-carrier protein] => 3-Oxododecanoyl-[acyl-carrier protein] + acyl carrier protein + Carbon dioxide  (cytosol)
   Genes: (BB93_RS17260 and (BB93_RS17240 or BB93_RS18035)) or BB93_RS11260
   MetaNetX MNXR81381

22. 3-oxoacyl-[acyl-carrier-protein] reductase (n-C12:0), EC 1.1.1.100
   3-Oxododecanoyl-[acyl-carrier protein] + proton + Nicotinamide adenine dinucleotide phosphate - reduced <=> (R)-3-Hydroxydodecanoyl-[acyl-carrier protein] + Nicotinamide adenine dinucleotide phosphate  (cytosol)
   Genes: BB93_RS18055 or BB93_RS17250
   MetaNetX MNXR68184

23. 3-hydroxyacyl-[acyl-carrier-protein] dehydratase (n-C12:0), EC 4.2.1.59
   (R)-3-Hydroxydodecanoyl-[acyl-carrier protein] => Water + trans-Dodec-2-enoyl-[acyl-carrier protein]  (cytosol)
   MetaNetX MNXR68168

24. enoyl-[acyl-carrier-protein] reductase (NADH) (n-C12:0), EC 1.3.1.9
   proton + Nicotinamide adenine dinucleotide - reduced + trans-Dodec-2-enoyl-[acyl-carrier protein] => Dodecanoyl-ACP (n-C12:0ACP) + Nicotinamide adenine dinucleotide  (cytosol)
   Genes: BB93_RS16025
   MetaNetX MNXR68770

25. 10-methyl-dodecanoyl-ACPmalonyl-[acyl-carrier-protein] C-acyltransferase (decarboxylating), EC 2.3.1.41
   10-methyl-dodecanoyl-ACP + proton + Malonyl-[acyl-carrier protein] => 12-methyl-3-oxo-tetra-decanoyl-ACP + acyl carrier protein + Carbon dioxide  (cytosol)
   Genes: (BB93_RS18035 or BB93_RS17240) and BB93_RS17260
   MetaNetX MNXR47558

26. 12-methyl-3-oxo-tetra-decanoyl-ACPNADP+ oxidoreductase, EC 1.1.1.100
   12-methyl-3-oxo-tetra-decanoyl-ACP + proton + Nicotinamide adenine dinucleotide phosphate - reduced <=> 12-methyl-3-hydroxy-tetra-decanoyl-ACP + Nicotinamide adenine dinucleotide phosphate  (cytosol)
   Genes: BB93_RS17250 or BB93_RS18055
   MetaNetX MNXR27650

27. 12-methyl-3-hydroxy-tetra-decanoyl-ACP hydro-lyase, EC 4.2.1.59
   12-methyl-3-hydroxy-tetra-decanoyl-ACP => 12-methyl-trans-tetra-dec-2-enoyl-ACP + Water  (cytosol)
   MetaNetX MNXR27651

28. 12-methyl-trans-tetra-dec-2-enoyl-ACPNAD+ oxidoreductase (A-specific), EC 1.3.1.9
   12-methyl-trans-tetra-dec-2-enoyl-ACP + proton + Nicotinamide adenine dinucleotide - reduced => 12-methyl-tetra-decanoyl-ACP + Nicotinamide adenine dinucleotide  (cytosol)
   Genes: BB93_RS16025
   MetaNetX MNXR27711

29. 12-methyl-tetra-decanoyl-ACPmalonyl-[acyl-carrier-protein] C-acyltransferase (decarboxylating), EC 2.3.1.41
   12-methyl-tetra-decanoyl-ACP + proton + Malonyl-[acyl-carrier protein] => 14-methyl-3-oxo-hexa-decanoyl-ACP + acyl carrier protein + Carbon dioxide  (cytosol)
   Genes: (BB93_RS17240 or BB93_RS18035) and BB93_RS17260
   MetaNetX MNXR47559

30. 14-methyl-3-oxo-hexa-decanoyl-ACPNADP+ oxidoreductase, EC 1.1.1.100
   14-methyl-3-oxo-hexa-decanoyl-ACP + proton + Nicotinamide adenine dinucleotide phosphate - reduced <=> 14-methyl-3-hydroxy-hexa-decanoyl-ACP + Nicotinamide adenine dinucleotide phosphate  (cytosol)
   Genes: BB93_RS18055 or BB93_RS17250
   MetaNetX MNXR27654

31. 14-methyl-3-hydroxy-hexa-decanoyl-ACP hydro-lyase, EC 4.2.1.59
   14-methyl-3-hydroxy-hexa-decanoyl-ACP => 14-methyl-trans-hexa-dec-2-enoyl-ACP + Water  (cytosol)
   MetaNetX MNXR27655

32. 14-methyl-trans-hexa-dec-2-enoyl-ACPNAD+ oxidoreductase (A-specific), EC 1.3.1.9
   14-methyl-trans-hexa-dec-2-enoyl-ACP + proton + Nicotinamide adenine dinucleotide - reduced => 14-methyl-hexa-decanoyl-ACP + Nicotinamide adenine dinucleotide  (cytosol)
   Genes: BB93_RS16025
   MetaNetX MNXR27712

33. 11-methyl-dodecanoyl-ACPmalonyl-[acyl-carrier-protein] C-acyltransferase (decarboxylating), EC 2.3.1.41
   11-methyl-dodecanoyl-ACP + proton + Malonyl-[acyl-carrier protein] => 13-methyl-3-oxo-tetra-decanoyl-ACP + acyl carrier protein + Carbon dioxide  (cytosol)
   Genes: BB93_RS17260 and (BB93_RS18035 or BB93_RS17240)
   MetaNetX MNXR47565

34. 13-methyl-3-oxo-tetra-decanoyl-ACPNADP+ oxidoreductase, EC 1.1.1.100
   13-methyl-3-oxo-tetra-decanoyl-ACP + proton + Nicotinamide adenine dinucleotide phosphate - reduced <=> 13-methyl-3-hydroxy-tetra-decanoyl-ACP + Nicotinamide adenine dinucleotide phosphate  (cytosol)
   Genes: BB93_RS18055 or BB93_RS17250
   MetaNetX MNXR27675

35. 13-methyl-3-hydroxy-tetra-decanoyl-ACP hydro-lyase, EC 4.2.1.59
   13-methyl-3-hydroxy-tetra-decanoyl-ACP => 13-methyl-trans-tetra-dec-2-enoyl-ACP + Water  (cytosol)
   MetaNetX MNXR27676

36. 13-methyl-trans-tetra-dec-2-enoyl-ACPNAD+ oxidoreductase (A-specific), EC 1.3.1.9
   13-methyl-trans-tetra-dec-2-enoyl-ACP + proton + Nicotinamide adenine dinucleotide - reduced => 13-methyl-tetra-decanoyl-ACP + Nicotinamide adenine dinucleotide  (cytosol)
   Genes: BB93_RS16025
   MetaNetX MNXR27717

37. 13-methyl-tetra-decanoyl-ACPmalonyl-[acyl-carrier-protein] C-acyltransferase (decarboxylating), EC 2.3.1.41
   13-methyl-tetra-decanoyl-ACP + proton + Malonyl-[acyl-carrier protein] => 15-methyl-3-oxo-hexa-decanoyl-ACP + acyl carrier protein + Carbon dioxide  (cytosol)
   Genes: BB93_RS17260 and (BB93_RS17240 or BB93_RS18035)
   MetaNetX MNXR47566

38. 15-methyl-3-oxo-hexa-decanoyl-ACPNADP+ oxidoreductase, EC 1.1.1.100
   15-methyl-3-oxo-hexa-decanoyl-ACP + proton + Nicotinamide adenine dinucleotide phosphate - reduced <=> 15-methyl-3-hydroxy-hexa-decanoyl-ACP + Nicotinamide adenine dinucleotide phosphate  (cytosol)
   Genes: BB93_RS18055 or BB93_RS17250
   MetaNetX MNXR27679

39. 15-methyl-3-hydroxy-hexa-decanoyl-ACP hydro-lyase, EC 4.2.1.59
   15-methyl-3-hydroxy-hexa-decanoyl-ACP => 15-methyl-trans-hexa-dec-2-enoyl-ACP + Water  (cytosol)
   MetaNetX MNXR27680

40. 15-methyl-trans-hexa-dec-2-enoyl-ACPNAD+ oxidoreductase (A-specific), EC 1.3.1.9
   15-methyl-trans-hexa-dec-2-enoyl-ACP + proton + Nicotinamide adenine dinucleotide - reduced => 15-methyl-hexa-decanoyl-ACP + Nicotinamide adenine dinucleotide  (cytosol)
   Genes: BB93_RS16025
   MetaNetX MNXR27718

41. 12-methyl-tridecanoyl-ACPmalonyl-[acyl-carrier-protein] C-acyltransferase (decarboxylating), EC 2.3.1.41
   12-methyl-tridecanoyl-ACP + proton + Malonyl-[acyl-carrier protein] => 14-methyl-3-oxo-pentadecanoyl-ACP + acyl carrier protein + Carbon dioxide  (cytosol)
   Genes: BB93_RS17260 and (BB93_RS17240 or BB93_RS18035)
   MetaNetX MNXR47573

42. 14-methyl-3-oxo-pentadecanoyl-ACPNADP+ oxidoreductase, EC 1.1.1.100
   14-methyl-3-oxo-pentadecanoyl-ACP + proton + Nicotinamide adenine dinucleotide phosphate - reduced <=> 14-methyl-3-hydroxy-pentadecanoyl-ACP + Nicotinamide adenine dinucleotide phosphate  (cytosol)
   Genes: BB93_RS18055 or BB93_RS17250
   MetaNetX MNXR27704

43. 2-methylpropionyl-ACPmalonyl-[acyl-carrier-protein] C-acyltransferase (decarboxylating), EC 2.3.1.41
   2-methylpropionyl-ACP,isobutyryl-ACP + proton + Malonyl-[acyl-carrier protein] => 4-methyl-3-oxo-pentanoyl-ACP + acyl carrier protein + Carbon dioxide  (cytosol)
   Genes: (BB93_RS18035 or BB93_RS17240) and BB93_RS17260
   MetaNetX MNXR47568

44. 4-methyl-3-oxo-pentanoyl-ACPNADP+ oxidoreductase, EC 1.1.1.100
   4-methyl-3-oxo-pentanoyl-ACP + proton + Nicotinamide adenine dinucleotide phosphate - reduced <=> 4-methyl-3-hydroxy-pentanoyl-ACP + Nicotinamide adenine dinucleotide phosphate  (cytosol)
   Genes: BB93_RS18055 or BB93_RS17250
   MetaNetX MNXR27684

45. 3-methylbutanoyl-ACPmalonyl-[acyl-carrier-protein] C-acyltransferase (decarboxylating), EC 2.3.1.41
   3-methylbutanoyl-ACP,isovaleryl-ACP + proton + Malonyl-[acyl-carrier protein] => 5-methyl-3-oxo-hexanoyl-ACP + acyl carrier protein + Carbon dioxide  (cytosol)
   Genes: (BB93_RS17240 or BB93_RS18035) and BB93_RS17260
   MetaNetX MNXR47561

46. 5-methyl-3-oxo-hexanoyl-ACPNADP+ oxidoreductase, EC 1.1.1.100
   5-methyl-3-oxo-hexanoyl-ACP + proton + Nicotinamide adenine dinucleotide phosphate - reduced <=> 5-methyl-3-hydroxy-hexanoyl-ACP + Nicotinamide adenine dinucleotide phosphate  (cytosol)
   Genes: BB93_RS17250 or BB93_RS18055
   MetaNetX MNXR27659

47. 5-methyl-3-hydroxy-hexanoyl-ACP hydro-lyase, EC 4.2.1.59
   5-methyl-3-hydroxy-hexanoyl-ACP => 5-methyl-trans-hex-2-enoyl-ACP + Water  (cytosol)
   MetaNetX MNXR27660

48. 5-methyl-trans-hex-2-enoyl-ACPNAD+ oxidoreductase (A-specific), EC 1.3.1.9
   5-methyl-trans-hex-2-enoyl-ACP + proton + Nicotinamide adenine dinucleotide - reduced => 5-methyl-hexanoyl-ACP + Nicotinamide adenine dinucleotide  (cytosol)
   Genes: BB93_RS16025
   MetaNetX MNXR27713

49. 5-methyl-hexanoyl-ACPmalonyl-[acyl-carrier-protein] C-acyltransferase (decarboxylating), EC 2.3.1.41
   5-methyl-hexanoyl-ACP + proton + Malonyl-[acyl-carrier protein] => 7-methyl-3-oxo-octanoyl-ACP + acyl carrier protein + Carbon dioxide  (cytosol)
   Genes: (BB93_RS18035 or BB93_RS17240) and BB93_RS17260
   MetaNetX MNXR47562

50. 7-methyl-3-oxo-octanoyl-ACPNADP+ oxidoreductase, EC 1.1.1.100
   7-methyl-3-oxo-octanoyl-ACP + proton + Nicotinamide adenine dinucleotide phosphate - reduced <=> 7-methyl-3-hydroxy-octanoyl-ACP + Nicotinamide adenine dinucleotide phosphate  (cytosol)
   Genes: BB93_RS17250 or BB93_RS18055
   MetaNetX MNXR27663

51. 7-methyl-3-hydroxy-octanoyl-ACP hydro-lyase, EC 4.2.1.59
   7-methyl-3-hydroxy-octanoyl-ACP => 7-methyl-trans-oct-2-enoyl-ACP + Water  (cytosol)
   MetaNetX MNXR27664

52. 7-methyl-trans-oct-2-enoyl-ACPNAD+ oxidoreductase (A-specific), EC 1.3.1.9
   7-methyl-trans-oct-2-enoyl-ACP + proton + Nicotinamide adenine dinucleotide - reduced => 7-methyl-octanoyl-ACP + Nicotinamide adenine dinucleotide  (cytosol)
   Genes: BB93_RS16025
   MetaNetX MNXR27714

53. 7-methyl-octanoyl-ACPmalonyl-[acyl-carrier-protein] C-acyltransferase (decarboxylating), EC 2.3.1.41
   7-methyl-octanoyl-ACP + proton + Malonyl-[acyl-carrier protein] => 9-methyl-3-oxo-decanoyl-ACP + acyl carrier protein + Carbon dioxide  (cytosol)
   Genes: BB93_RS17260 and (BB93_RS18035 or BB93_RS17240)
   MetaNetX MNXR47563

54. 9-methyl-3-oxo-decanoyl-ACPNADP+ oxidoreductase, EC 1.1.1.100
   9-methyl-3-oxo-decanoyl-ACP + proton + Nicotinamide adenine dinucleotide phosphate - reduced <=> 9-methyl-3-hydroxy-decanoyl-ACP + Nicotinamide adenine dinucleotide phosphate  (cytosol)
   Genes: BB93_RS17250 or BB93_RS18055
   MetaNetX MNXR27667

55. 9-methyl-3-hydroxy-decanoyl-ACP hydro-lyase, EC 4.2.1.59
   9-methyl-3-hydroxy-decanoyl-ACP => 9-methyl-trans-dec-2-enoyl-ACP + Water  (cytosol)
   MetaNetX MNXR27668

56. 9-methyl-trans-dec-2-enoyl-ACPNAD+ oxidoreductase (A-specific), EC 1.3.1.9
   9-methyl-trans-dec-2-enoyl-ACP + proton + Nicotinamide adenine dinucleotide - reduced => 9-methyl-decanoyl-ACP + Nicotinamide adenine dinucleotide  (cytosol)
   Genes: BB93_RS16025
   MetaNetX MNXR27715

57. 9-methyl-decanoyl-ACPmalonyl-[acyl-carrier-protein] C-acyltransferase (decarboxylating), EC 2.3.1.41
   9-methyl-decanoyl-ACP + proton + Malonyl-[acyl-carrier protein] => 11-methyl-3-oxo-dodecanoyl-ACP + acyl carrier protein + Carbon dioxide  (cytosol)
   Genes: BB93_RS17260 and (BB93_RS17240 or BB93_RS18035)
   MetaNetX MNXR47564

58. 11-methyl-3-oxo-dodecanoyl-ACPNADP+ oxidoreductase, EC 1.1.1.100
   11-methyl-3-oxo-dodecanoyl-ACP + proton + Nicotinamide adenine dinucleotide phosphate - reduced <=> 11-methyl-3-hydroxy-dodecanoyl-ACP + Nicotinamide adenine dinucleotide phosphate  (cytosol)
   Genes: BB93_RS18055 or BB93_RS17250
   MetaNetX MNXR27671

59. 11-methyl-3-hydroxy-dodecanoyl-ACP hydro-lyase, EC 4.2.1.59
   11-methyl-3-hydroxy-dodecanoyl-ACP => 11-methyl-trans-dodec-2-enoyl-ACP + Water  (cytosol)
   MetaNetX MNXR27672

60. 11-methyl-trans-dodec-2-enoyl-ACPNAD+ oxidoreductase (A-specific), EC 1.3.1.9
   11-methyl-trans-dodec-2-enoyl-ACP + proton + Nicotinamide adenine dinucleotide - reduced => 11-methyl-dodecanoyl-ACP + Nicotinamide adenine dinucleotide  (cytosol)
   Genes: BB93_RS16025
   MetaNetX MNXR27716

61. 4-methyl-3-oxo-hexanoyl-ACPmalonyl-[acyl-carrier-protein] C-acyltransferase (decarboxylating), EC 2.3.1.41
   2-methylbutanoyl-ACP,2-methylbutyryl-ACP + proton + Malonyl-[acyl-carrier protein] => 4-methyl-3-oxo-hexanoyl-ACP + acyl carrier protein + Carbon dioxide  (cytosol)
   Genes: BB93_RS17260 and (BB93_RS18035 or BB93_RS17240)
   MetaNetX MNXR47554

62. 4-methyl-3-oxo-hexanoyl-ACPNADP+ oxidoreductase, EC 1.1.1.100
   4-methyl-3-oxo-hexanoyl-ACP + proton + Nicotinamide adenine dinucleotide phosphate - reduced <=> 4-methyl-3-hydroxy-hexanoyl-ACP + Nicotinamide adenine dinucleotide phosphate  (cytosol)
   Genes: BB93_RS18055 or BB93_RS17250
   MetaNetX MNXR27634

63. 4-methyl-3-hydroxy-hexanoyl-ACP hydro-lyase, EC 4.2.1.59
   4-methyl-3-hydroxy-hexanoyl-ACP => 4-methyl-trans-hex-2-enoyl-ACP + Water  (cytosol)
   MetaNetX MNXR27635

64. 4-methyl-trans-hex-2-enoyl-ACPNAD+ oxidoreductase (A-specific), EC 1.3.1.9
   4-methyl-trans-hex-2-enoyl-ACP + proton + Nicotinamide adenine dinucleotide - reduced => 4-methyl-hexanoyl-ACP + Nicotinamide adenine dinucleotide  (cytosol)
   Genes: BB93_RS16025
   MetaNetX MNXR27707

65. 4-methyl-hexanoyl-ACPmalonyl-[acyl-carrier-protein] C-acyltransferase (decarboxylating), EC 2.3.1.41
   4-methyl-hexanoyl-ACP + proton + Malonyl-[acyl-carrier protein] => 6-methyl-3-oxo-octanoyl-ACP + acyl carrier protein + Carbon dioxide  (cytosol)
   Genes: BB93_RS17260 and (BB93_RS17240 or BB93_RS18035)
   MetaNetX MNXR47555

66. 6-methyl-3-oxo-octanoyl-ACPNADP+ oxidoreductase, EC 1.1.1.100
   6-methyl-3-oxo-octanoyl-ACP + proton + Nicotinamide adenine dinucleotide phosphate - reduced <=> 6-methyl-3-hydroxy-octanoyl-ACP + Nicotinamide adenine dinucleotide phosphate  (cytosol)
   Genes: BB93_RS17250 or BB93_RS18055
   MetaNetX MNXR27638

67. 6-methyl-3-hydroxy-octanoyl-ACP hydro-lyase, EC 4.2.1.59
   6-methyl-3-hydroxy-octanoyl-ACP => 6-methyl-trans-oct-2-enoyl-ACP + Water  (cytosol)
   MetaNetX MNXR27639

68. 6-methyl-trans-oct-2-enoyl-ACPNAD+ oxidoreductase (A-specific), EC 1.3.1.9
   6-methyl-trans-oct-2-enoyl-ACP + proton + Nicotinamide adenine dinucleotide - reduced => 6-methyl-octanoyl-ACP + Nicotinamide adenine dinucleotide  (cytosol)
   Genes: BB93_RS16025
   MetaNetX MNXR27708

69. 6-methyl-octanoyl-ACPmalonyl-[acyl-carrier-protein] C-acyltransferase (decarboxylating), EC 2.3.1.41
   6-methyl-octanoyl-ACP + proton + Malonyl-[acyl-carrier protein] => 8-methyl-3-oxo-decanoyl-ACP + acyl carrier protein + Carbon dioxide  (cytosol)
   Genes: (BB93_RS18035 or BB93_RS17240) and BB93_RS17260
   MetaNetX MNXR47556

70. 8-methyl-3-oxo-decanoyl-ACPNADP+ oxidoreductase, EC 1.1.1.100
   8-methyl-3-oxo-decanoyl-ACP + proton + Nicotinamide adenine dinucleotide phosphate - reduced <=> 8-methyl-3-hydroxy-decanoyl-ACP + Nicotinamide adenine dinucleotide phosphate  (cytosol)
   Genes: BB93_RS18055 or BB93_RS17250
   MetaNetX MNXR27642

71. 8-methyl-3-hydroxy-decanoyl-ACP hydro-lyase, EC 4.2.1.59
   8-methyl-3-hydroxy-decanoyl-ACP => 8-methyl-trans-dec-2-enoyl-ACP + Water  (cytosol)
   MetaNetX MNXR27643

72. 8-methyl-trans-dec-2-enoyl-ACPNAD+ oxidoreductase (A-specific), EC 1.3.1.9
   8-methyl-trans-dec-2-enoyl-ACP + proton + Nicotinamide adenine dinucleotide - reduced => 8-methyl-decanoyl-ACP + Nicotinamide adenine dinucleotide  (cytosol)
   Genes: BB93_RS16025
   MetaNetX MNXR27709

73. 8-methyl-decanoyl-ACPmalonyl-[acyl-carrier-protein] C-acyltransferase (decarboxylating), EC 2.3.1.41
   8-methyl-decanoyl-ACP + proton + Malonyl-[acyl-carrier protein] => 10-methyl-3-oxo-dodecanoyl-ACP + acyl carrier protein + Carbon dioxide  (cytosol)
   Genes: BB93_RS17260 and (BB93_RS17240 or BB93_RS18035)
   MetaNetX MNXR47557

74. 10-methyl-3-oxo-dodecanoyl-ACPNADP+ oxidoreductase, EC 1.1.1.100
   10-methyl-3-oxo-dodecanoyl-ACP + proton + Nicotinamide adenine dinucleotide phosphate - reduced <=> 10-methyl-3-hydroxy-dodecanoyl-ACP + Nicotinamide adenine dinucleotide phosphate  (cytosol)
   Genes: BB93_RS17250 or BB93_RS18055
   MetaNetX MNXR27646

75. 10-methyl-3-hydroxy-dodecanoyl-ACP hydro-lyase, EC 4.2.1.59
   10-methyl-3-hydroxy-dodecanoyl-ACP => 10-methyl-trans-dodec-2-enoyl-ACP + Water  (cytosol)
   MetaNetX MNXR27647

76. 10-methyl-trans-dodec-2-enoyl-ACPNAD+ oxidoreductase (A-specific), EC 1.3.1.9
   10-methyl-trans-dodec-2-enoyl-ACP + proton + Nicotinamide adenine dinucleotide - reduced => 10-methyl-dodecanoyl-ACP + Nicotinamide adenine dinucleotide  (cytosol)
   Genes: BB93_RS16025
   MetaNetX MNXR27710

77. 4-methyl-pentanoyl-ACPmalonyl-[acyl-carrier-protein] C-acyltransferase (decarboxylating), EC 2.3.1.41
   4-methyl-pentanoyl-ACP + proton + Malonyl-[acyl-carrier protein] => 6-methyl-3-oxo-heptanoyl-ACP + acyl carrier protein + Carbon dioxide  (cytosol)
   Genes: (BB93_RS17240 or BB93_RS18035) and BB93_RS17260
   MetaNetX MNXR47569

78. 6-methyl-3-oxo-heptanoyl-ACPNADP+ oxidoreductase, EC 1.1.1.100
   6-methyl-3-oxo-heptanoyl-ACP + proton + Nicotinamide adenine dinucleotide phosphate - reduced <=> 6-methyl-3-hydroxy-heptanoyl-ACP + Nicotinamide adenine dinucleotide phosphate  (cytosol)
   Genes: BB93_RS17250 or BB93_RS18055
   MetaNetX MNXR27688

79. 3-oxoacyl-[acyl-carrier-protein] synthase (n-C6:0), EC 2.3.1.41
   Butyryl-ACP (n-C4:0ACP) + proton + Malonyl-[acyl-carrier protein] => 3-Oxohexanoyl-[acyl-carrier protein] + acyl carrier protein + Carbon dioxide  (cytosol)
   Genes: ((BB93_RS18035 or BB93_RS17240) and BB93_RS17260) or BB93_RS11260
   MetaNetX MNXR81385

80. 3-oxoacyl-[acyl-carrier-protein] reductase (n-C6:0), EC 1.1.1.100
   3-Oxohexanoyl-[acyl-carrier protein] + proton + Nicotinamide adenine dinucleotide phosphate - reduced <=> (R)-3-Hydroxyhexanoyl-[acyl-carrier protein] + Nicotinamide adenine dinucleotide phosphate  (cytosol)
   Genes: BB93_RS18055 or BB93_RS17250
   MetaNetX MNXR68190

81. 3-hydroxyacyl-[acyl-carrier-protein] dehydratase (n-C6:0), EC 4.2.1.59
   (R)-3-Hydroxyhexanoyl-[acyl-carrier protein] => Water + trans-Hex-2-enoyl-[acyl-carrier protein]  (cytosol)
   MetaNetX MNXR68177

82. enoyl-[acyl-carrier-protein] reductase (NADH) (n-C6:0), EC 1.3.1.9
   proton + Nicotinamide adenine dinucleotide - reduced + trans-Hex-2-enoyl-[acyl-carrier protein] => Hexanoyl-ACP (n-C6:0ACP) + Nicotinamide adenine dinucleotide  (cytosol)
   Genes: BB93_RS16025
   MetaNetX MNXR68780

83. 3-oxoacyl-[acyl-carrier-protein] synthase (n-C8:0), EC 2.3.1.41
   proton + Hexanoyl-ACP (n-C6:0ACP) + Malonyl-[acyl-carrier protein] => 3-Oxooctanoyl-[acyl-carrier protein] + acyl carrier protein + Carbon dioxide  (cytosol)
   Genes: (BB93_RS17260 and (BB93_RS18035 or BB93_RS17240)) or BB93_RS11260
   MetaNetX MNXR81386

84. 3-oxoacyl-[acyl-carrier-protein] reductase (n-C8:0), EC 1.1.1.100
   3-Oxooctanoyl-[acyl-carrier protein] + proton + Nicotinamide adenine dinucleotide phosphate - reduced <=> (R)-3-Hydroxyoctanoyl-[acyl-carrier protein] + Nicotinamide adenine dinucleotide phosphate  (cytosol)
   Genes: BB93_RS17250 or BB93_RS18055
   MetaNetX MNXR68191

85. 3-hydroxyacyl-[acyl-carrier-protein] dehydratase (n-C8:0), EC 4.2.1.59
   (R)-3-Hydroxyoctanoyl-[acyl-carrier protein] => Water + trans-Oct-2-enoyl-[acyl-carrier protein]  (cytosol)
   MetaNetX MNXR68178

86. enoyl-[acyl-carrier-protein] reductase (NADH) (n-C8:0), EC 1.3.1.9
   proton + Nicotinamide adenine dinucleotide - reduced + trans-Oct-2-enoyl-[acyl-carrier protein] => Nicotinamide adenine dinucleotide + Octanoyl-ACP (n-C8:0ACP)  (cytosol)
   Genes: BB93_RS16025
   MetaNetX MNXR68782

87. 6-methyl-heptanoyl-ACPmalonyl-[acyl-carrier-protein] C-acyltransferase (decarboxylating), EC 2.3.1.41
   6-methyl-heptanoyl-ACP + proton + Malonyl-[acyl-carrier protein] => 8-methyl-3-oxo-nonanoyl-ACP + acyl carrier protein + Carbon dioxide  (cytosol)
   Genes: BB93_RS17260 and (BB93_RS18035 or BB93_RS17240)
   MetaNetX MNXR47570

88. 8-methyl-3-oxo-nonanoyl-ACPNADP+ oxidoreductase, EC 1.1.1.100
   8-methyl-3-oxo-nonanoyl-ACP + proton + Nicotinamide adenine dinucleotide phosphate - reduced <=> 8-methyl-3-hydroxy-nonanoyl-ACP + Nicotinamide adenine dinucleotide phosphate  (cytosol)
   Genes: BB93_RS18055 or BB93_RS17250
   MetaNetX MNXR27692

89. 8-methyl-nonanoyl-ACPmalonyl-[acyl-carrier-protein] C-acyltransferase (decarboxylating), EC 2.3.1.41
   8-methyl-nonanoyl-ACP + proton + Malonyl-[acyl-carrier protein] => 10-methyl-3-oxo-undecanoyl-ACP + acyl carrier protein + Carbon dioxide  (cytosol)
   Genes: (BB93_RS18035 or BB93_RS17240) and BB93_RS17260
   MetaNetX MNXR47571

90. 10-methyl-3-oxo-undecanoyl-ACPNADP+ oxidoreductase, EC 1.1.1.100
   10-methyl-3-oxo-undecanoyl-ACP + proton + Nicotinamide adenine dinucleotide phosphate - reduced <=> 10-methyl-3-hydroxy-undecanoyl-ACP + Nicotinamide adenine dinucleotide phosphate  (cytosol)
   Genes: BB93_RS17250 or BB93_RS18055
   MetaNetX MNXR27696

91. beta-ketoacyl-ACP synthase, EC 2.3.1.41
   Acetyl-ACP + proton + Malonyl-[acyl-carrier protein] => acyl carrier protein + Acetoacetyl-ACP + Carbon dioxide  (cytosol)
   Genes: (BB93_RS17260 and (BB93_RS17240 or BB93_RS18035)) or BB93_RS11260
   MetaNetX MNXR83172

92. 3-oxoacyl-[acyl-carrier-protein] reductase (n-C4:0), EC 1.1.1.100
   Acetoacetyl-ACP + proton + Nicotinamide adenine dinucleotide phosphate - reduced <=> (3R)-3-Hydroxyacyl-[acyl-carrier protein] + Nicotinamide adenine dinucleotide phosphate  (cytosol)
   Genes: BB93_RS18055 or BB93_RS17250
   MetaNetX MNXR74285

93. 3-hydroxyacyl-[acyl-carrier-protein] dehydratase (n-C4:0), EC 4.2.1.59
   (3R)-3-Hydroxyacyl-[acyl-carrier protein] => But-2-enoyl-[acyl-carrier protein] + Water  (cytosol)
   MetaNetX MNXR71008

94. enoyl-[acyl-carrier-protein] reductase (NADH) (n-C4:0), EC 1.3.1.9
   But-2-enoyl-[acyl-carrier protein] + proton + Nicotinamide adenine dinucleotide - reduced => Butyryl-ACP (n-C4:0ACP) + Nicotinamide adenine dinucleotide  (cytosol)
   Genes: BB93_RS16025

95. 12-methyl-trans-tridec-2-enoyl-ACPNAD+ oxidoreductase (A-specific), EC 1.3.1.9
   12-methyl-trans-tridec-2-enoyl-ACP + proton + Nicotinamide adenine dinucleotide - reduced => 12-methyl-tridecanoyl-ACP + Nicotinamide adenine dinucleotide  (cytosol)
   Genes: BB93_RS16025
   MetaNetX MNXR27723

96. 14-methyl-trans-pentadec-2-enoyl-ACPNAD+ oxidoreductase (A-specific), EC 1.3.1.9
   14-methyl-trans-pentadec-2-enoyl-ACP + proton + Nicotinamide adenine dinucleotide - reduced => 14-methyl-pentadecanoyl-ACP + Nicotinamide adenine dinucleotide  (cytosol)
   Genes: BB93_RS16025
   MetaNetX MNXR27724

97. 4-methyl-trans-pent-2-enoyl-ACPNAD+ oxidoreductase (A-specific), EC 1.3.1.9
   4-methyl-trans-pent-2-enoyl-ACP + proton + Nicotinamide adenine dinucleotide - reduced => 4-methyl-pentanoyl-ACP + Nicotinamide adenine dinucleotide  (cytosol)
   Genes: BB93_RS16025
   MetaNetX MNXR27719

98. 6-methyl-trans-hept-2-enoyl-ACPNAD+ oxidoreductase (A-specific), EC 1.3.1.9
   6-methyl-trans-hept-2-enoyl-ACP + proton + Nicotinamide adenine dinucleotide - reduced => 6-methyl-heptanoyl-ACP + Nicotinamide adenine dinucleotide  (cytosol)
   Genes: BB93_RS16025
   MetaNetX MNXR27720

99. 8-methyl-trans-non-2-enoyl-ACPNAD+ oxidoreductase (A-specific), EC 1.3.1.9
   8-methyl-trans-non-2-enoyl-ACP + proton + Nicotinamide adenine dinucleotide - reduced => 8-methyl-nonanoyl-ACP + Nicotinamide adenine dinucleotide  (cytosol)
   Genes: BB93_RS16025
   MetaNetX MNXR27721

100. 3-hydroxyacyl-CoA dehydratase (3-hydroxyisobutyryl-CoA), EC 4.2.1.17
   2-Methylprop-2-enoyl-CoA + Water => (S)-3-Hydroxyisobutyryl-CoA  (cytosol)
   Genes: BB93_RS03860 or BB93_RS11050
   MetaNetX MNXR32870

101. 2-Methylprop-2-enoyl-CoA (2-Methylbut-2-enoyl-CoA), EC 4.2.1.17
   2-methylcrotonoyl-CoA(4-) + Water <=> (2S,3S)-3-hydroxy-2-methylbutanoyl-CoA(4-)  (cytosol)
   Genes: BB93_RS11050 or BB93_RS03860
   MetaNetX MNXR1873

102. 3-hydroxyacyl-CoA dehydrogenase (2-Methylacetoacetyl-CoA), EC 1.1.1.35
   (2S,3S)-3-hydroxy-2-methylbutanoyl-CoA(4-) + Nicotinamide adenine dinucleotide <=> 2-methylacetoacetyl-CoA(4-) + proton + Nicotinamide adenine dinucleotide - reduced  (cytosol)
   Genes: (unknown gene and (BB93_RS11050 or BB93_RS03860)) or (BB93_RS11050 or BB93_RS03860)
   MetaNetX MNXR2909

103. Fatty-Acid- Coenzyme A Ligase (Tetradecanoate), EC 6.2.1.3
   ATP + Coenzyme A + tetradecanoate (n-C14:0) => AMP + Diphosphate + Tetradecanoyl-CoA (n-C14:0CoA)  (cytosol)
   Genes: BB93_RS13755 or WP_032102015.1

104. C160 Fatty Acid Activation, EC 6.2.1.3
   ATP + Coenzyme A + Hexadecanoate (n-C16:0) => AMP + Palmitoyl-CoA (n-C16:0CoA) + Diphosphate  (cytosol)
   Genes: BB93_RS13755 or WP_032102015.1

105. Fatty-Acid- Coenzyme A Ligase (Hexadecenoate)
   ATP + Coenzyme A + Hexadecenoate (n-C16:1) <=> AMP + Hexadecenoyl-CoA (n-C16:1CoA) + Diphosphate  (cytosol)
   Genes: BB93_RS13755 or WP_032102015.1
   MetaNetX MNXR99156

106. C180 Fatty Acid Activation, EC 6.2.1.3
   ATP + Coenzyme A + octadecanoate (n-C18:0) => AMP + Diphosphate + Stearoyl-CoA (n-C18:0CoA)  (cytosol)
   Genes: WP_032102015.1 or BB93_RS13755

107. C181 Fatty Acid Activation, EC 6.2.1.3
   ATP + Coenzyme A + octadecenoate (n-C18:1) => AMP + Octadecenoyl-CoA (n-C18:1CoA) + Diphosphate  (cytosol)
   Genes: WP_032102015.1 or BB93_RS13755

108. fatty-acid--CoA ligase (ANTEISO15), EC 6.2.1.3
   ATP + Coenzyme A + Fatty acid (Anteiso-C15:0) <=> fa4coa,Anteiso-C15:0 CoA Anteisopentadecanoyl-CoA + AMP + Diphosphate  (cytosol)
   Genes: BB93_RS13755 or WP_032102015.1
   MetaNetX MNXR27602

109. fatty-acid--CoA ligase (ANTEISO17), EC 6.2.1.3
   ATP + Coenzyme A + Fatty acid (Anteiso-C17:0) <=> fa12coa,Anteiso-C17:0 CoA Anteisoheptadecanoyl-CoA + AMP + Diphosphate  (cytosol)
   Genes: WP_032102015.1 or BB93_RS13755
   MetaNetX MNXR27605

110. fatty-acid--CoA ligase (ISO14), EC 6.2.1.3
   ATP + Coenzyme A + Fatty acid (Iso-C14:0) <=> AMP + fa1coa,Iso-C14:0 CoA Isotetradecanoyl-CoA + Diphosphate  (cytosol)
   Genes: WP_032102015.1 or BB93_RS13755
   MetaNetX MNXR27601

111. fatty-acid--CoA ligase (ISO15), EC 6.2.1.3
   ATP + Coenzyme A + Fatty acid (Iso-C15:0) <=> AMP + fa3coa,Iso-C15:0 CoA Isopentadecanoyl-CoA + Diphosphate  (cytosol)
   Genes: WP_032102015.1 or BB93_RS13755
   MetaNetX MNXR27603

112. fatty-acid--CoA ligase (ISO16), EC 6.2.1.3
   ATP + Coenzyme A + Fatty acid (iso-C16:0) <=> AMP + fa6coa,Iso-C16:0 CoA Isohexadecanoyl-CoA + Diphosphate  (cytosol)
   Genes: WP_032102015.1 or BB93_RS13755
   MetaNetX MNXR27604

113. fatty-acid--CoA ligase (ISO17), EC 6.2.1.3
   ATP + Coenzyme A + Fatty acid (Iso-C17:0) <=> AMP + fa11coa, Iso-C17:0 CoA Isoheptadecanoyl-CoA + Diphosphate  (cytosol)
   Genes: WP_032102015.1 or BB93_RS13755
   MetaNetX MNXR27606

114. 3-hydroxyacyl-CoA dehydrogenase (acetoacetyl-CoA), EC 1.1.1.35
   Acetoacetyl-CoA + proton + Nicotinamide adenine dinucleotide - reduced <=> (S)-3-hydroxybutanoyl-CoA(4-) + Nicotinamide adenine dinucleotide  (cytosol)
   Genes: (unknown gene and (BB93_RS11050 or BB93_RS03860)) or (BB93_RS03860 or BB93_RS11050)
   MetaNetX MNXR2899

115. 3-hydroxyacyl-CoA dehydratase (3-hydroxybutanoyl-CoA), EC 4.2.1.17
   (S)-3-hydroxybutanoyl-CoA(4-) <=> crotonoyl-CoA(4-) + Water  (cytosol)
   Genes: BB93_RS11050 or BB93_RS03860
   MetaNetX MNXR1863

116. 3-hydroxyacyl-CoA dehydrogenase (3-oxohexanoyl-CoA), EC 1.1.1.35
   3-Oxohexanoyl-CoA + proton + Nicotinamide adenine dinucleotide - reduced <=> (S)-3-Hydroxyhexanoyl-CoA + Nicotinamide adenine dinucleotide  (cytosol)
   Genes: ((BB93_RS03860 or BB93_RS11050) and unknown gene) or (BB93_RS11050 or BB93_RS03860)
   MetaNetX MNXR2901

117. 3-hydroxyacyl-CoA dehydrogenase (3-oxooctanoyl-CoA), EC 1.1.1.35
   3-Oxooctanoyl-CoA + proton + Nicotinamide adenine dinucleotide - reduced <=> (S)-3-Hydroxyoctanoyl-CoA + Nicotinamide adenine dinucleotide  (cytosol)
   Genes: ((BB93_RS11050 or BB93_RS03860) and unknown gene) or (BB93_RS03860 or BB93_RS11050)
   MetaNetX MNXR2902

118. 3-hydroxyacyl-CoA dehydratase (3-hydroxyoctanoyl-CoA), EC 4.2.1.17
   (S)-3-Hydroxyoctanoyl-CoA <=> Water + trans-Oct-2-enoyl-CoA  (cytosol)
   Genes: BB93_RS11050 or BB93_RS03860
   MetaNetX MNXR1867

119. 3-hydroxyacyl-CoA dehydrogenase (3-oxodecanoyl-CoA), EC 1.1.1.35
   3-Oxodecanoyl-CoA + proton + Nicotinamide adenine dinucleotide - reduced <=> (S)-3-Hydroxydecanoyl-CoA + Nicotinamide adenine dinucleotide  (cytosol)
   Genes: (unknown gene and (BB93_RS11050 or BB93_RS03860)) or (BB93_RS03860 or BB93_RS11050)
   MetaNetX MNXR2903

120. 3-hydroxyacyl-CoA dehydratase (3-hydroxydecanoyl-CoA), EC 4.2.1.17
   (S)-3-Hydroxydecanoyl-CoA <=> trans-Dec-2-enoyl-CoA + Water  (cytosol)
   Genes: BB93_RS03860 or BB93_RS11050
   MetaNetX MNXR1868

121. 3-hydroxyacyl-CoA dehydrogenase (3-oxododecanoyl-CoA), EC 1.1.1.35
   3-Oxododecanoyl-CoA + proton + Nicotinamide adenine dinucleotide - reduced <=> (S)-3-Hydroxydodecanoyl-CoA + Nicotinamide adenine dinucleotide  (cytosol)
   Genes: ((BB93_RS03860 or BB93_RS11050) and unknown gene) or (BB93_RS03860 or BB93_RS11050)
   MetaNetX MNXR2904

122. 3-hydroxyacyl-CoA dehydratase (3-hydroxydodecanoyl-CoA), EC 4.2.1.17
   (S)-3-Hydroxydodecanoyl-CoA <=> trans-Dodec-2-enoyl-CoA + Water  (cytosol)
   Genes: BB93_RS03860 or BB93_RS11050
   MetaNetX MNXR1869

123. 3-hydroxyacyl-CoA dehydrogenase (3-oxotetradecanoyl-CoA), EC 1.1.1.35
   3-Oxotetradecanoyl-CoA + proton + Nicotinamide adenine dinucleotide - reduced <=> (S)-3-Hydroxytetradecanoyl-CoA + Nicotinamide adenine dinucleotide  (cytosol)
   Genes: ((BB93_RS11050 or BB93_RS03860) and unknown gene) or (BB93_RS03860 or BB93_RS11050)
   MetaNetX MNXR2905

124. 3-hydroxyacyl-CoA dehydratase (3-hydroxytetradecanoyl-CoA), EC 4.2.1.17
   (S)-3-Hydroxytetradecanoyl-CoA <=> Water + trans-Tetradec-2-enoyl-CoA  (cytosol)
   Genes: BB93_RS03860 or BB93_RS11050
   MetaNetX MNXR1870

125. 3-hydroxyacyl-CoA dehydrogenase (3-oxohexadecanoyl-CoA), EC 1.1.1.35
   3-oxopalmitoyl-CoA(4-) + proton + Nicotinamide adenine dinucleotide - reduced <=> (S)-3-Hydroxyhexadecanoyl-CoA + Nicotinamide adenine dinucleotide  (cytosol)
   Genes: (unknown gene and (BB93_RS11050 or BB93_RS03860)) or (BB93_RS11050 or BB93_RS03860)
   MetaNetX MNXR2906

126. 3-hydroxyacyl-CoA dehydratase (3-hydroxyhexadecanoyl-CoA), EC 4.2.1.17
   (S)-3-Hydroxyhexadecanoyl-CoA <=> Water + trans-Hexadec-2-enoyl-CoA  (cytosol)
   Genes: BB93_RS03860 or BB93_RS11050
   MetaNetX MNXR1871

127. 3-hydroxyadipyl-CoA dehydrogenase (NADH), EC 1.1.1.35
   (3S)-3-Hydroxyadipyl-CoA + Nicotinamide adenine dinucleotide => proton + Nicotinamide adenine dinucleotide - reduced + 3-Oxoadipyl-CoA  (cytosol)
   Genes: (unknown gene and (BB93_RS11050 or BB93_RS03860)) or (BB93_RS11050 or BB93_RS03860)
   MetaNetX MNXR60328

128. Palmitoyl Coenzyme A Hydrolase
   docosanoylcoa + Water <=> Coenzyme A + Behenic acid + proton  (cytosol)
   Genes: BB93_RS11855 or BB93_RS21560
   MetaNetX MNXR103463

129. Palmitoyl Coenzyme A Hydrolase, EC 3.1.2.2
   Water + tetracosanoyl-CoA (n-C24:0CoA) <=> Coenzyme A + proton + lignocerate  (cytosol)
   Genes: BB93_RS21560 or BB93_RS11855

130. RE3237
   Water + nervonyl coenzyme A <=> Coenzyme A + proton + nervonate  (cytosol)
   Genes: BB93_RS11855 or BB93_RS21560
   MetaNetX MNXR103843

131. RE3238
   11-cis-eicosenoyl-CoA + Water <=> Eicosenoic acid + Coenzyme A + proton  (cytosol)
   Genes: BB93_RS11855 or BB93_RS21560
   MetaNetX MNXR103844

132. RE3239
   cis-13-docosenoyl-CoA + Water <=> Coenzyme A + docosenoic acid (C22:1) + proton  (cytosol)
   Genes: BB93_RS21560 or BB93_RS11855
   MetaNetX MNXR103845

Genes: BB93_RS17250, BB93_RS18055, BB93_RS17260, BB93_RS18035, BB93_RS17240, BB93_RS11260, BB93_RS16025, BB93_RS11050, BB93_RS03860, BB93_RS13755, WP_032102015.1, BB93_RS11855, BB93_RS21560

Subsystem: Fatty acid synthesis